AGORA2 Escherichia coli KTE150: Tyrosine metabolism
Organism: Escherichia coli KTE150
8 reactions and 19 genes.

- 3,4-Dihydroxymandelaldehyde + H+ + NADH <-> 3,4-Dihydroxyphenylethyleneglycol + NAD+ in the cytosol. 3, 4-Dihydroxyphenylethyleneglycol:NAD+ Oxidoreductase (EC 1.1.1.1), encoded by WK9_RS16130 or WP_001314371.1 or WP_001524289.1 or WK9_RS18845 or WK9_RS15010 or WK9_RS20850 or WK9_RS04715 or WK9_RS00985 or WP_001058802.1. Rhea 31150; KEGG R04880; MetaNetX MNXR94833.
- L-Arogenate + NAD+ <-> CO2 + NADH + L-tyrosine in the cytosol. Arogenate dehydrogenase (NAD+) (EC 1.3.1.43), encoded by 1169392.3.2764_10_23.peg. MetaNetX MNXR7251.
- S-Adenosyl-L-methionine + NADPH + L-tyrosine <-> 5-Deoxyadenosine + H+ + Iminoglycine + L-methionine + NADP+ + p-Cresol in the cytosol. 2-iminoacetate synthase, encoded by 1169392.3.4257.peg.
- 2-Oxoglutarate + L-tyrosine <-> 3-(4-hydroxyphenyl)pyruvate + L-glutamate in the cytosol. Tyrosine Transaminase (EC 2.6.1.1, 2.6.1.5, 2.6.1.57, 2.6.1.9), encoded by 1169392.3.1131_16_21.peg or 1169392.3.1131_16_21.peg or 1169392.3.1607_21.peg or 1169392.3.2205_20.peg or 1169392.3.4334_16.peg or 1169392.3.4645_21.peg. KEGG R00734; MetaNetX MNXR105000.
- 3-(4-hydroxyphenyl)pyruvate + O2 -> CO2 + homogentisate in the cytosol. 4-Hydroxyphenylpyruvate:Oxygen Oxidoreductase (EC 1.13.11.27), encoded by WK9_RS01300 or WK9_RS01300. Rhea 16192; KEGG R02521; MetaNetX MNXR94843.
- Maleylpyruvate <-> 3-Fumarylpyruvate in the cytosol. 3-Maleylpyruvate cis-trans-isomerase, encoded by WP_000861334.1.
- NAD+ + Prephenate -> 3-(4-hydroxyphenyl)pyruvate + CO2 + NADH in the cytosol. prephenate dehydrogenase (EC 1.3.1.12), encoded by 1169392.3.2764_10_23.peg. MetaNetX MNXR4402.
- NADP+ + Prephenate -> 3-(4-hydroxyphenyl)pyruvate + CO2 + NADPH in the cytosol. PrephenateNADP+ oxidoreductase(decarboxylating) (EC 1.3.1.13), encoded by WK9_RS09690. MetaNetX MNXR4403.